Model Exported from COBRA Toolbox (duartetorreserick/Genome-scale_metabolic_reconstruction): Pentose phosphate pathway
Organism: an organism or community that the file does not name
3 reactions and 6 genes.
The model file names no subsystems; reactions are grouped by the subsystem or pathway that their identifiers have in BiGG, VMH, KEGG or MetaCyc, so a group may be only a fragment of its pathway.

1. 6PGLUCONOLACT-RXN (_6PGLUCONOLACT-RXN), EC 3.1.1.31
   H2O + 6-phospho D-glucono-1,5-lactone => H+ + D-gluconate 6-phosphate  (cytosol)
   Genes: G_PHVUL.003G040800 or G_PHVUL.009G049200 or G_PHVUL.009G049100 or G_PHVUL.009G049300

2. 1TRANSKETO-RXN (_1TRANSKETO-RXN), EC 2.2.1.1
   D-sedoheptulose 7-phosphate + D-glyceraldehyde 3-phosphate <=> D-ribose 5-phosphate + D-xylulose 5-phosphate  (cytosol)
   Genes: G_PHVUL.003G037400 or G_PHVUL.007G006600

3. 2TRANSKETO-RXN (_2TRANSKETO-RXN), EC 2.2.1.1
   D-erythrose 4-phosphate + D-xylulose 5-phosphate <=> beta-D-fructofuranose 6-phosphate + D-glyceraldehyde 3-phosphate  (cytosol)
   Genes: G_PHVUL.003G037400 or G_PHVUL.007G006600

Genes: G_PHVUL.003G037400, G_PHVUL.007G006600, G_PHVUL.003G040800, G_PHVUL.009G049200, G_PHVUL.009G049100, G_PHVUL.009G049300